# Cardiolipin Biosynthesis CL(a-13:0/i-20:0/i-24:0/i-18:0) (SMP0048150, PW049056)

Organism: Homo sapiens
Category: Disease

## Summary
Cardiolipin (CL) is an important component of the inner mitochondrial membrane where it constitutes about 20% of the total lipid composition. It is essential for the optimal function of numerous enzymes that are involved in mitochondrial energy metabolism. (Wikipedia) Cardiolipin biosynthesis occurs mainly in the mitochondria, but there also exists an alternative synthesis route for CDP-diacylglycerol that takes place in the endoplasmic reticulum. This second route may supplement this pathway. All membrane-localized enzymes are coloured dark green in the image. First, dihydroxyacetone phosphate (or glycerone phosphate) from glycolysis is used by the cytosolic enzyme glycerol-3-phosphate dehydrogenase [NAD(+)] to synthesize sn-glycerol 3-phosphate. Second, the mitochondrial outer membrane enzyme glycerol-3-phosphate acyltransferase esterifies an acyl-group to the sn-1 position of sn-glycerol 3-phosphate to form 1-acyl-sn-glycerol 3-phosphate (lysophosphatidic acid or LPA). Third, the enzyme 1-acyl-sn-glycerol-3-phosphate acyltransferase converts LPA into phosphatidic acid (PA or 1,2-diacyl-sn-glycerol 3-phosphate) by esterifying an acyl-group to the sn-2 position of the glycerol backbone. PA is then transferred to the inner mitochondrial membrane to continue cardiolipin synthesis. Fourth, magnesium-dependent phosphatidate cytidylyltransferase catalyzes the conversion of PA into CDP-diacylglycerol. Fifth, CDP-diacylglycerol--glycerol-3-phosphate 3-phosphatidyltransferase synthesizes phosphatidylglycerophosphate (PGP). Sixth, phosphatidylglycerophosphatase and protein-tyrosine phosphatase dephosphorylates PGP to form phosphatidylglycerol (PG). Last, cardiolipin synthase catalyzes the synthesis of cardiolipin by transferring a phosphatidyl group from a second CDP-diacylglycerol to PG. It requires a divalent metal cation cofactor. Newly synthesized cardiolipins undergo remodeling, a process carried out by the enzyme tafazzin. A mutated tafazzin gene disrupts this post-synthetic remodeling and causes Barth syndrome (BTHS), an X-linked human disease (PMID: 16973164). BTHS patients seem to lack acyl specificity and consequently, many potential cardiolipin species can exist (PMID: 16226238).

## Proteins
Phosphatidate cytidylyltransferase 2 (CDS2, O95674); Cardiolipin synthase (CRLS1, Q9UJA2); CDP-diacylglycerol--glycerol-3-phosphate 3-phosphatidyltransferase, mitochondrial (PGS1, Q32NB8); Glycerol-3-phosphate acyltransferase 1, mitochondrial (GPAM, Q9HCL2); Glycerol-3-phosphate dehydrogenase [NAD(+)], cytoplasmic (GPD1, P21695); Phosphatidylglycerophosphatase and protein-tyrosine phosphatase 1 (PTPMT1, Q8WUK0); 1-acyl-sn-glycerol-3-phosphate acyltransferase epsilon (AGPAT5, Q9NUQ2)

## Metabolites
Anteisotridecanoyl-CoA; CDP-DG(a-13:0/i-20:0); CDP-DG(i-24:0/i-18:0); CL(a-13:0/i-20:0/i-24:0/i-18:0); Coenzyme A; Cytidine monophosphate; Cytidine triphosphate; Dihydroxyacetone phosphate; Glycerol 3-phosphate; Hydrogen Ion; Isoeicosanoyl-CoA; LPA(a-13:0/0:0); NAD; NADH; PA(a-13:0/i-20:0); PG(a-13:0/i-20:0); PGP(a-13:0/i-20:0); Phosphate; Pyrophosphate; Water

## Steps
1. NADH + Dihydroxyacetone phosphate + Hydrogen Ion => NAD + Glycerol 3-phosphate; catalyst: Glycerol-3-phosphate dehydrogenase [NAD(+)], cytoplasmic (GPD1)
2. Anteisotridecanoyl-CoA + Glycerol 3-phosphate => Coenzyme A + LPA(a-13:0/0:0); catalyst: Glycerol-3-phosphate acyltransferase 1, mitochondrial (GPAM)
3. LPA(a-13:0/0:0) + Isoeicosanoyl-CoA => Coenzyme A + PA(a-13:0/i-20:0); catalyst: 1-acyl-sn-glycerol-3-phosphate acyltransferase epsilon (AGPAT5)
4. Cytidine triphosphate + PA(a-13:0/i-20:0) => CDP-DG(a-13:0/i-20:0) + Pyrophosphate; catalyst: Phosphatidate cytidylyltransferase 2 (CDS2); EC 2.7.7.41
5. CDP-DG(a-13:0/i-20:0) + Glycerol 3-phosphate => Cytidine monophosphate + PGP(a-13:0/i-20:0); catalyst: CDP-diacylglycerol--glycerol-3-phosphate 3-phosphatidyltransferase, mitochondrial (PGS1); EC 2.7.8.5
6. Water + PGP(a-13:0/i-20:0) => PG(a-13:0/i-20:0) + Phosphate; catalyst: Phosphatidylglycerophosphatase and protein-tyrosine phosphatase 1 (PTPMT1)
7. CDP-DG(i-24:0/i-18:0) + PG(a-13:0/i-20:0) => Cytidine monophosphate + CL(a-13:0/i-20:0/i-24:0/i-18:0); catalyst: Cardiolipin synthase (CRLS1)

## Linked pathways
Glycolysis via Dihydroxyacetone phosphate

## References
PMID 16678169, PMID 21173190, PMID 22409430, PMID 18238778, PMID 16460752, PMID 24549054, PMID 7772607, PMID 14702039, PMID 17974005